AGORA2 Cutibacterium acnes ATCC 11828: Isoquinoline alkaloid biosynthesis
Organism: Cutibacterium acnes ATCC 11828
3 reactions and 3 genes.

- 1,2-Dehydroreticulinium + Nicotinamide adenine dinucleotide phosphate - reduced ⇌ Nicotinamide adenine dinucleotide phosphate + (R)-Reticuline in the cytosol. (R)-reticuline:NADP+ oxidoreductase, encoded by WP_002514467.1.
- S-Adenosyl-L-methionine + Phospholipid olefinic fatty acid ⇌ S-Adenosyl-L-homocysteine + proton + Phospholipid methylene fatty acid in the cytosol. S-Adenosyl-L-methionine:unsaturated-phospholipid methyltransferase, encoded by TIIST44_RS02490.
- S-Adenosyl-L-methionine + Myricetin ⇌ S-Adenosyl-L-homocysteine + proton + 3-O-Methylmyricetin in the cytosol. S-adenosyl-L-methionine:myricetin O-methyltransferase, encoded by WP_002514920.1.

Genes: WP_002514467.1, TIIST44_RS02490, WP_002514920.1